Pathway: Ubiquinone and other terpenoid-quinone biosynthesis - Mycobacterium tuberculosis CTRI-2
KEGG pathway mto00130
Organism: Mycobacterium tuberculosis CTRI-2 (Prokaryotes > Bacteria > Actinomycetota > Mycobacterium)
The steps and any description are KEGG's general ones. This genome's genes are matched to them by orthology.
Class: Metabolism > Metabolism of cofactors and vitamins

[Menaquinone biosynthesis, chorismate (+ polyprenyl-PP) => menaquinol (module M00116, partly present)]
1. Chorismate <=> Isochorismate (R01717, EC 5.4.4.2). Catalysed by isochorismate synthase: entC (MTCTRI2_3279).
2. Isochorismate => 2-Succinyl-5-enolpyruvyl-6-hydroxy-3-cyclohexene-1-carboxylate. Isochorismate + 2-Oxoglutarate <=> 2-Succinyl-5-enolpyruvyl-6-hydroxy-3-cyclohexene-1-carboxylate + CO2 (R08165, EC 2.2.1.9). Catalysed by 2-succinyl-5-enolpyruvyl-6-hydroxy-3-cyclohexene-1-carboxylate synthase: menD (MTCTRI2_0563).
3. 2-Succinyl-5-enolpyruvyl-6-hydroxy-3-cyclohexene-1-carboxylate => (1R,6R)-6-Hydroxy-2-succinylcyclohexa-2,4-diene-1-carboxylate. Reaction R08166. No gene is listed for this step.
4. (1R,6R)-6-Hydroxy-2-succinylcyclohexa-2,4-diene-1-carboxylate => 2-Succinylbenzoate. 2-Succinylbenzoate + H2O <=> (1R,6R)-6-Hydroxy-2-succinylcyclohexa-2,4-diene-1-carboxylate (R04031, EC 4.2.1.113). Catalysed by o-succinylbenzoate synthase: menC (MTCTRI2_0561).
5. 2-Succinylbenzoate => 2-Succinylbenzoyl-CoA. ATP + 2-Succinylbenzoate + CoA <=> AMP + Diphosphate + 2-Succinylbenzoyl-CoA (R04030, EC 6.2.1.26). Catalysed by o-succinylbenzoate---CoA ligase: menE (MTCTRI2_0550).
6. 2-Succinylbenzoyl-CoA <=> 1,4-Dihydroxy-2-naphthoyl-CoA. 2-Succinylbenzoyl-CoA <=> 1,4-Dihydroxy-2-naphthoyl-CoA + H2O (R07263, EC 4.1.3.36). Catalysed by naphthoate synthase: menB (MTCTRI2_0556).
7. 1,4-Dihydroxy-2-naphthoyl-CoA => 1,4-Dihydroxy-2-naphthoate. 1,4-Dihydroxy-2-naphthoyl-CoA + H2O <=> 1,4-Dihydroxy-2-naphthoate + CoA (R07262, EC 3.1.2.28). Catalysed by 1,4-dihydroxy-2-naphthoyl-CoA hydrolase: MTCTRI2_1879.
8. 1,4-Dihydroxy-2-naphthoate + all-trans-Polyprenyl diphosphate => Demethylmenaquinol. all-trans-Polyprenyl diphosphate + 1,4-Dihydroxy-2-naphthoate <=> Demethylmenaquinol + Diphosphate + CO2 (R10757, EC 2.5.1.74). Catalysed by 1,4-dihydroxy-2-naphthoate polyprenyltransferase: menA (MTCTRI2_0542).
9. Demethylmenaquinol => Menaquinol. Demethylmenaquinol + S-Adenosyl-L-methionine <=> Menaquinol + S-Adenosyl-L-homocysteine (R09736, EC 2.1.1.163). Catalysed by demethylmenaquinone methyltransferase / 2-methoxy-6-polyprenyl-1,4-benzoquinol methylase: ubiE (MTCTRI2_0566).

[Further reactions]
* 2-Methoxy-6-all-trans-polyprenyl-1,4-benzoquinol => 5-Methoxy-2-methyl-3-(all-trans-polyprenyl)benzene-1,4-diol. S-Adenosyl-L-methionine + 2-Methoxy-6-all-trans-polyprenyl-1,4-benzoquinol <=> S-Adenosyl-L-homocysteine + 5-Methoxy-2-methyl-3-(all-trans-polyprenyl)benzene-1,4-diol (R09737, EC 2.1.1.201). Catalysed by demethylmenaquinone methyltransferase / 2-methoxy-6-polyprenyl-1,4-benzoquinol methylase: ubiE.
* Chorismate <=> 4-Hydroxybenzoate. 4-Hydroxybenzoate + Pyruvate <=> Chorismate (R01302, EC 4.1.3.40). Catalysed by chorismate lyase: MTCTRI2_3007.
* 2-Polyprenyl-6-methoxy-1,4-benzoquinone + S-Adenosyl-L-methionine <=> 2-Polyprenyl-3-methyl-6-methoxy-1,4-benzoquinone + S-Adenosyl-L-homocysteine (R08774). Catalysed by demethylmenaquinone methyltransferase / 2-methoxy-6-polyprenyl-1,4-benzoquinol methylase: ubiE.
